Glycerophospholipid metabolism in Achromobacter xylosoxidans (part 2 of 2)
Subsystem of Achromobacter xylosoxidans GCF_001541435.1 (cristalzucsd/Achromobacter_xylosoxidans), a genome-scale metabolic model of Achromobacter xylosoxidans. It holds 159 reactions and 31 genes.
The model file names no subsystems; reactions are grouped by the subsystem or pathway that their identifiers have in BiGG, VMH, KEGG or MetaCyc, so a group may be only a fragment of its pathway.

82. Lysophospholipase L1 (2-acylglycerophosphotidate, n-C18:0) (periplasm) (LPLIPAL1A180pp), EC 3.1.1.5
   1-octadecanoyl-sn-glycerol 3-phosphate + H2O => H+ + Octadecanoate (n-C18:0) + Glycerol 3-phosphate  (periplasm)
   Genes: I6I48_RS06540 [WP_045952884.1]
   MetaNetX MNXR101146

83. Phosphatidylglycerol phosphate phosphatase (periplasm, n-C14:0) (PGPP120pp), EC 3.1.3.27
   H2O + Phosphatidylglycerophosphate (didodecanoyl, n-C12:0) => Phosphatidylglycerol (didodecanoyl, n-C12:0) + Phosphate  (periplasm)
   Genes: I6I48_RS00005 [WP_006385958.1]
   MetaNetX MNXR102560

84. Phosphatidylglycerol phosphate phosphatase (periplasm, n-C18:1) (PGPP181pp), EC 3.1.3.27
   H2O + Phosphatidylglycerophosphate (dioctadec-11-enoyl, n-C18:1) => Phosphatidylglycerol (dioctadec-11-enoyl, n-C18:1) + Phosphate  (periplasm)
   Genes: I6I48_RS00005 [WP_006385958.1]
   MetaNetX MNXR102567

85. Lysophospholipase L2 (2-acylglycerophosphoethanolamine, n-C16:0) (LPLIPAL2E160), EC 3.1.1.5
   2-Acyl-sn-glycero-3-phosphoethanolamine (n-C16:0) + H2O => H+ + Sn-Glycero-3-phosphoethanolamine + Hexadecanoate (n-C16:0)  (cytoplasm)
   Genes: I6I48_RS06540 [WP_045952884.1]
   MetaNetX MNXR101186

86. 2-acyl-glycerophospho-ethanolamine acyltransferase (n-C16:0) (2AGPEAT160), EC 2.3.1.40
   ATP + 2-Acyl-sn-glycero-3-phosphoethanolamine (n-C16:0) + Hexadecanoate (n-C16:0) => Diphosphate + Phosphatidylethanolamine (dihexadecanoyl, n-C16:0) + AMP  (cytoplasm)
   Genes: G_WP_006388806__46__1 [WP_006388806.1] or I6I48_RS27515 [WP_024069828.1] or G_WP_054447048__46__1 [WP_054447048.1] or G_WP_060720621__46__1 [WP_060720621.1] or G_WP_060721254__46__1 [WP_060721254.1] or G_WP_060720752__46__1 [WP_060720752.1]
   MetaNetX MNXR94760

87. 2-acyl-glycerophospho-glycerol acyltransferase (n-C16:0) (2AGPGAT160)
   ATP + 2-Acyl-sn-glycero-3-phosphoglycerol (n-C16:0) + Hexadecanoate (n-C16:0) => Diphosphate + Phosphatidylglycerol (dihexadecanoyl, n-C16:0) + AMP  (cytoplasm)
   Genes: G_WP_060720752__46__1 [WP_060720752.1]
   MetaNetX MNXR94774

88. Phosphatidylglycerol phosphate phosphatase (periplasm, n-C16:1) (PGPP161pp), EC 3.1.3.27
   H2O + Phosphatidylglycerophosphate (dihexadec-9-enoyl, n-C16:1) => Phosphatidylglycerol (dihexadec-9-enoyl, n-C16:1) + Phosphate  (periplasm)
   Genes: I6I48_RS00005 [WP_006385958.1]
   MetaNetX MNXR102565

89. Lysophospholipase L1 (2-acylglycerophosphotidate, n-C12:0) (periplasm) (LPLIPAL1A120pp), EC 3.1.1.5
   1-dodecanoyl-sn-glycerol 3-phosphate + H2O => H+ + Dodecanoate (n-C12:0) + Glycerol 3-phosphate  (periplasm)
   Genes: I6I48_RS06540 [WP_045952884.1]
   MetaNetX MNXR101141

90. Lysophospholipase L1 (2-acylglycerophosphotidate, n-C14:0) (periplasm) (LPLIPAL1A140pp), EC 3.1.1.5
   H2O + 1-tetradecanoyl-sn-glycerol 3-phosphate => H+ + Tetradecanoate (n-C14:0) + Glycerol 3-phosphate  (periplasm)
   Genes: I6I48_RS06540 [WP_045952884.1]
   MetaNetX MNXR101142

91. Lysophospholipase L2 (2-acylglycerophosphotidate, n-C12:0) (LPLIPAL2A120), EC 3.1.1.5
   2-dodecanoyl-sn-glycerol 3-phosphate + H2O => 2 H+ + Glycerol 3-phosphate + Dodecanoate (n-C12:0)  (cytoplasm)
   Genes: I6I48_RS06540 [WP_045952884.1]
   MetaNetX MNXR101162

92. 2-acyl-glycerophospho-ethanolamine acyltransferase (n-C12:0) (2AGPEAT120)
   2-Acyl-sn-glycero-3-phosphoethanolamine (n-C12:0) + ATP + Dodecanoate (n-C12:0) => Phosphatidylethanolamine (didodecanoyl, n-C12:0) + Diphosphate + AMP  (cytoplasm)
   Genes: G_WP_006388806__46__1 [WP_006388806.1] or I6I48_RS27515 [WP_024069828.1] or G_WP_054447048__46__1 [WP_054447048.1] or G_WP_060720621__46__1 [WP_060720621.1] or G_WP_060721254__46__1 [WP_060721254.1] or G_WP_060720752__46__1 [WP_060720752.1]
   MetaNetX MNXR94757

93. 2-acyl-glycerophospho-glycerol acyltransferase (n-C12:0) (2AGPGAT120)
   2-Acyl-sn-glycero-3-phosphoglycerol (n-C12:0) + ATP + Dodecanoate (n-C12:0) => Phosphatidylglycerol (didodecanoyl, n-C12:0) + Diphosphate + AMP  (cytoplasm)
   Genes: G_WP_006388806__46__1 [WP_006388806.1] or I6I48_RS27515 [WP_024069828.1] or G_WP_054447048__46__1 [WP_054447048.1] or G_WP_060720621__46__1 [WP_060720621.1] or G_WP_060721254__46__1 [WP_060721254.1] or G_WP_060720752__46__1 [WP_060720752.1]
   MetaNetX MNXR94771

94. Lysophospholipase L1 (2-acylglycerophosphotidate, n-C16:1) (periplasm) (LPLIPAL1A161pp)
   H2O + 1-hexadec-9-enoyl-sn-glycerol 3-phosphate => H+ + Glycerol 3-phosphate + Hexadecenoate (n-C16:1)  (periplasm)
   Genes: I6I48_RS06540 [WP_045952884.1]
   MetaNetX MNXR101145

95. Lysophospholipase L1 (2-acylglycerophosphotidate, n-C16:0) (periplasm) (LPLIPAL1A160pp), EC 3.1.1.5
   H2O + 1-hexadecanoyl-sn-glycerol 3-phosphate => Hexadecanoate (n-C16:0) + H+ + Glycerol 3-phosphate  (periplasm)
   Genes: I6I48_RS06540 [WP_045952884.1]
   MetaNetX MNXR101144

96. Lysophospholipase L2 (2-acylglycerophosphotidate, n-C14:0) (LPLIPAL2A140), EC 3.1.1.5
   2-tetradecanoyl-sn-glycerol 3-phosphate + H2O => 2 H+ + Glycerol 3-phosphate + Tetradecanoate (n-C14:0)  (cytoplasm)
   Genes: I6I48_RS06540 [WP_045952884.1]
   MetaNetX MNXR101163

97. 2-acyl-glycerophospho-ethanolamine acyltransferase (n-C14:0) (2AGPEAT140)
   2-Acyl-sn-glycero-3-phosphoethanolamine (n-C14:0) + ATP + Tetradecanoate (n-C14:0) => Diphosphate + Phosphatidylethanolamine (ditetradecanoyl, n-C14:0) + AMP  (cytoplasm)
   Genes: G_WP_006388806__46__1 [WP_006388806.1] or I6I48_RS27515 [WP_024069828.1] or G_WP_054447048__46__1 [WP_054447048.1] or G_WP_060720621__46__1 [WP_060720621.1] or G_WP_060721254__46__1 [WP_060721254.1] or G_WP_060720752__46__1 [WP_060720752.1]
   MetaNetX MNXR94758

98. 2-acyl-glycerophospho-glycerol acyltransferase (n-C14:0) (2AGPGAT140)
   ATP + Tetradecanoate (n-C14:0) + 2-Acyl-sn-glycero-3-phosphoglycerol (n-C14:0) => Diphosphate + AMP + Phosphatidylglycerol (ditetradecanoyl, n-C14:0)  (cytoplasm)
   Genes: G_WP_006388806__46__1 [WP_006388806.1] or I6I48_RS27515 [WP_024069828.1] or G_WP_054447048__46__1 [WP_054447048.1] or G_WP_060720621__46__1 [WP_060720621.1] or G_WP_060721254__46__1 [WP_060721254.1] or G_WP_060720752__46__1 [WP_060720752.1]
   MetaNetX MNXR94772

99. Lysophospholipase L2 (2-acylglycerophosphotidate, n-C16:0) (LPLIPAL2A160), EC 3.1.1.5
   2-hexadecanoyl-sn-glycerol 3-phosphate + H2O => 2 H+ + Glycerol 3-phosphate + Hexadecanoate (n-C16:0)  (cytoplasm)
   Genes: I6I48_RS06540 [WP_045952884.1]
   MetaNetX MNXR101165

100. Lysophospholipase L2 (2-acylglycerophosphotidate, n-C16:1) (LPLIPAL2A161)
   H2O + 2-hexadec-9-enoyl-sn-glycerol 3-phosphate => 2 H+ + Hexadecenoate (n-C16:1) + Glycerol 3-phosphate  (cytoplasm)
   Genes: I6I48_RS06540 [WP_045952884.1]
   MetaNetX MNXR101166

101. 2-acyl-glycerophospho-ethanolamine acyltransferase (n-C16:1) (2AGPEAT161)
   Hexadecenoate (n-C16:1) + ATP + 2-Acyl-sn-glycero-3-phosphoethanolamine (n-C16:1) => Diphosphate + Phosphatidylethanolamine (dihexadec-9enoyl, n-C16:1) + AMP  (cytoplasm)
   Genes: G_WP_060720752__46__1 [WP_060720752.1]
   MetaNetX MNXR94761

102. 2-acyl-glycerophospho-glycerol acyltransferase (n-C16:1) (2AGPGAT161)
   Hexadecenoate (n-C16:1) + ATP + 2-Acyl-sn-glycero-3-phosphoglycerol (n-C16:1) => Phosphatidylglycerol (dihexadec-9-enoyl, n-C16:1) + Diphosphate + AMP  (cytoplasm)
   Genes: G_WP_006388806__46__1 [WP_006388806.1] or I6I48_RS27515 [WP_024069828.1] or G_WP_054447048__46__1 [WP_054447048.1] or G_WP_060720621__46__1 [WP_060720621.1] or G_WP_060721254__46__1 [WP_060721254.1] or G_WP_060720752__46__1 [WP_060720752.1]
   MetaNetX MNXR94775

103. Lysophospholipase L2 (2-acylglycerophosphotidate, n-C18:0) (LPLIPAL2A180), EC 3.1.1.5
   2-octadecanoyl-sn-glycerol 3-phosphate + H2O => 2 H+ + Glycerol 3-phosphate + Octadecanoate (n-C18:0)  (cytoplasm)
   Genes: I6I48_RS06540 [WP_045952884.1]
   MetaNetX MNXR101167

104. Diacylglycerol kinase (n-C12:0) (DAGK120)
   ATP + 1,2-Diacyl-sn-glycerol (didodecanoyl, n-C12:0) => H+ + ADP + 1,2-didodecanoyl-sn-glycerol 3-phosphate  (cytoplasm)
   Genes: G_WP_035184019__46__1 [WP_035184019.1]
   MetaNetX MNXR97091

105. Phospholipase A1 (phosphatidate, n-C18:0) (periplasm) (PLIPA1A180pp), EC 3.1.1.32
   H2O + 1,2-dioctadecanoyl-sn-glycerol 3-phosphate => Octadecanoate (n-C18:0) + 2-octadecanoyl-sn-glycerol 3-phosphate  (periplasm)
   Genes: I6I48_RS28515 [WP_020929003.1]
   MetaNetX MNXR102972

106. Phospholipase A1 (phosphatidate, n-C16:0) (periplasm) (PLIPA1A160pp), EC 3.1.1.32
   H2O + 1,2-dihexadecanoyl-sn-glycerol 3-phosphate => Hexadecanoate (n-C16:0) + 2-hexadecanoyl-sn-glycerol 3-phosphate  (periplasm)
   Genes: I6I48_RS28515 [WP_020929003.1]
   MetaNetX MNXR102970

107. Phospholipase A1 (phosphatidate, n-C14:1) (periplasm) (PLIPA1A141pp), EC 3.1.1.32
   H2O + 1,2-ditetradec-7-enoyl-sn-glycerol 3-phosphate => 2-tetradec-7-enoyl-sn-glycerol 3-phosphate + Tetradecenoate (n-C14:1)  (periplasm)
   Genes: I6I48_RS28515 [WP_020929003.1]
   MetaNetX MNXR102969

108. Phospholipase A1 (phosphatidate, n-C14:0) (periplasm) (PLIPA1A140pp), EC 3.1.1.32
   H2O + 1,2-ditetradecanoyl-sn-glycerol 3-phosphate => 2-tetradecanoyl-sn-glycerol 3-phosphate + Tetradecanoate (n-C14:0)  (periplasm)
   Genes: I6I48_RS28515 [WP_020929003.1]
   MetaNetX MNXR102968

109. Phospholipase A1 (phosphatidate, n-C12:0) (periplasm) (PLIPA1A120pp), EC 3.1.1.32
   H2O + 1,2-didodecanoyl-sn-glycerol 3-phosphate => Dodecanoate (n-C12:0) + 2-dodecanoyl-sn-glycerol 3-phosphate  (periplasm)
   Genes: I6I48_RS28515 [WP_020929003.1]
   MetaNetX MNXR102967

110. Phospholipase A2 (phosphatidylethanolamine, n-C12:0) (periplasm) (PLIPA2E120pp)
   H2O + Phosphatidylethanolamine (didodecanoyl, n-C12:0) => H+ + 1-Acyl-sn-glycero-3-phosphoethanolamine (n-C12:0) + Dodecanoate (n-C12:0)  (periplasm)
   Genes: I6I48_RS28515 [WP_020929003.1]
   MetaNetX MNXR102996

111. Lysophospholipase L1 (2-acylglycerophosphoethanolamine, n-C12:0) (periplasm) (LPLIPAL1E120pp)
   H2O + 1-Acyl-sn-glycero-3-phosphoethanolamine (n-C12:0) => H+ + Sn-Glycero-3-phosphoethanolamine + Dodecanoate (n-C12:0)  (periplasm)
   Genes: G_WP_006388174__46__1 [WP_006388174.1]
   MetaNetX MNXR101148

112. Glycerophosphodiester phosphodiesterase (Glycerophosphoethanolamine) (GPDDA2pp), EC 3.1.4.46, 3.1.4.2
   H2O + Sn-Glycero-3-phosphoethanolamine => H+ + Glycerol 3-phosphate + Ethanolamine  (periplasm)
   Genes: G_WP_006388171__46__1 [WP_006388171.1]
   Rhea 29320, 29322; KEGG R01470; MetaNetX MNXR100411

113. Phospholipase A1 (phosphatidylethanolamine, n-C18:0) (periplasm) (PLIPA1E180pp), EC 3.1.1.32
   H2O + Phosphatidylethanolamine (dioctadecanoyl, n-C18:0) => H+ + Octadecanoate (n-C18:0) + 2-Acyl-sn-glycero-3-phosphoethanolamine (n-C18:0)  (periplasm)
   Genes: I6I48_RS28515 [WP_020929003.1]
   MetaNetX MNXR102979

114. Phospholipase A1 (phosphatidylethanolamine, n-C16:0) (periplasm) (PLIPA1E160pp), EC 3.1.1.32
   H2O + Phosphatidylethanolamine (dihexadecanoyl, n-C16:0) => Hexadecanoate (n-C16:0) + H+ + 2-Acyl-sn-glycero-3-phosphoethanolamine (n-C16:0)  (periplasm)
   Genes: I6I48_RS28515 [WP_020929003.1]
   MetaNetX MNXR102977

115. Phospholipase A1 (phosphatidylethanolamine, n-C14:0) (periplasm) (PLIPA1E140pp)
   Phosphatidylethanolamine (ditetradecanoyl, n-C14:0) + H2O => 2-Acyl-sn-glycero-3-phosphoethanolamine (n-C14:0) + H+ + Tetradecanoate (n-C14:0)  (periplasm)
   Genes: I6I48_RS28515 [WP_020929003.1]
   MetaNetX MNXR102975

116. Apolipoprotein N-acyltransferase (phosphatidylethanolamine, periplasm) (ALPATE160pp)
   Applipoprotein + Phosphatidylethanolamine (dihexadecanoyl, n-C16:0) => Lipoprotein + 2-Acyl-sn-glycero-3-phosphoethanolamine (n-C16:0)  (periplasm)
   Genes: G_WP_060721279__46__1 [WP_060721279.1]
   MetaNetX MNXR95782

117. Lysophospholipase L1 (2-acylglycerophosphoglycerol, n-C18:0) (periplasm) (LPLIPAL1G180pp)
   H2O + 1-Acyl-sn-glycero-3-phosphoglycerol (n-C18:0) => H+ + Octadecanoate (n-C18:0) + Glycerophosphoglycerol  (periplasm)
   Genes: G_WP_006388174__46__1 [WP_006388174.1]
   MetaNetX MNXR101160

118. Lysophospholipase L1 (2-acylglycerophosphoglycerol, n-C18:1) (periplasm) (LPLIPAL1G181pp)
   H2O + 1-Acyl-sn-glycero-3-phosphoglycerol (n-C18:1) => Octadecenoate (n-C18:1) + H+ + Glycerophosphoglycerol  (periplasm)
   Genes: G_WP_006388174__46__1 [WP_006388174.1]
   MetaNetX MNXR101161

119. Lysophospholipase L1 (2-acylglycerophosphoethanolamine, n-C14:1) (periplasm) (LPLIPAL1E141pp)
   H2O + 1-Acyl-sn-glycero-3-phosphoethanolamine (n-C14:1) => H+ + Sn-Glycero-3-phosphoethanolamine + Tetradecenoate (n-C14:1)  (periplasm)
   Genes: G_WP_006388174__46__1 [WP_006388174.1]
   MetaNetX MNXR101150

120. Lysophospholipase L1 (2-acylglycerophosphoethanolamine, n-C16:0) (periplasm) (LPLIPAL1E160pp)
   H2O + 1-Acyl-sn-glycero-3-phosphoethanolamine (n-C16:0) => Hexadecanoate (n-C16:0) + H+ + Sn-Glycero-3-phosphoethanolamine  (periplasm)
   Genes: G_WP_006388174__46__1 [WP_006388174.1]
   Rhea 40891, 40893; MetaNetX MNXR101151

121. Lysophospholipase L1 (2-acylglycerophosphoethanolamine, n-C18:0) (periplasm) (LPLIPAL1E180pp)
   H2O + 1-Acyl-sn-glycero-3-phosphoethanolamine (n-C18:0) => H+ + Sn-Glycero-3-phosphoethanolamine + Octadecanoate (n-C18:0)  (periplasm)
   Genes: G_WP_006388174__46__1 [WP_006388174.1]
   MetaNetX MNXR143196

122. Lysophospholipase L1 (2-acylglycerophosphoethanolamine, n-C18:1) (periplasm) (LPLIPAL1E181pp)
   H2O + 1-Acyl-sn-glycero-3-phosphoethanolamine (n-C18:1) => Octadecenoate (n-C18:1) + H+ + Sn-Glycero-3-phosphoethanolamine  (periplasm)
   Genes: G_WP_006388174__46__1 [WP_006388174.1]
   MetaNetX MNXR101154

123. Lysophospholipase L1 (2-acylglycerophosphoglycerol, n-C16:0) (periplasm) (LPLIPAL1G160pp)
   H2O + 1-Acyl-sn-glycero-3-phosphoglycerol (n-C16:0) => Hexadecanoate (n-C16:0) + H+ + Glycerophosphoglycerol  (periplasm)
   Genes: G_WP_006388174__46__1 [WP_006388174.1]
   MetaNetX MNXR101158

124. Lysophospholipase L1 (2-acylglycerophosphoglycerol, n-C16:1) (periplasm) (LPLIPAL1G161pp)
   H2O + 1-Acyl-sn-glycero-3-phosphoglycerol (n-C16:1) => H+ + Glycerophosphoglycerol + Hexadecenoate (n-C16:1)  (periplasm)
   Genes: G_WP_006388174__46__1 [WP_006388174.1]
   MetaNetX MNXR101159

125. Lysophospholipase L1 (2-acylglycerophosphoglycerol, n-C12:0) (periplasm) (LPLIPAL1G120pp)
   H2O + 1-Acyl-sn-glycero-3-phosphoglycerol (n-C12:0) => H+ + Glycerophosphoglycerol + Dodecanoate (n-C12:0)  (periplasm)
   Genes: G_WP_006388174__46__1 [WP_006388174.1]
   MetaNetX MNXR101155

126. Lysophospholipase L1 (2-acylglycerophosphoethanolamine, n-C14:0) (periplasm) (LPLIPAL1E140pp)
   H2O + 1-Acyl-sn-glycero-3-phosphoethanolamine (n-C14:0) => H+ + Sn-Glycero-3-phosphoethanolamine + Tetradecanoate (n-C14:0)  (periplasm)
   Genes: G_WP_006388174__46__1 [WP_006388174.1]
   MetaNetX MNXR101149

127. Lysophospholipase L1 (2-acylglycerophosphoethanolamine, n-C16:1) (periplasm) (LPLIPAL1E161pp)
   H2O + 1-Acyl-sn-glycero-3-phosphoethanolamine (n-C16:1) => H+ + Sn-Glycero-3-phosphoethanolamine + Hexadecenoate (n-C16:1)  (periplasm)
   Genes: G_WP_006388174__46__1 [WP_006388174.1]
   MetaNetX MNXR101152

128. Lysophospholipase L1 (2-acylglycerophosphoglycerol, n-C14:0) (periplasm) (LPLIPAL1G140pp)
   H2O + 1-Acyl-sn-glycero-3-phosphoglycerol (n-C14:0) => H+ + Tetradecanoate (n-C14:0) + Glycerophosphoglycerol  (periplasm)
   Genes: G_WP_006388174__46__1 [WP_006388174.1]
   MetaNetX MNXR101156

129. Lysophospholipase L1 (2-acylglycerophosphotidate, n-C18:1) (periplasm) (LPLIPAL1A181pp)
   H2O + 1-octadec-11-enoyl-sn-glycerol 3-phosphate => Octadecenoate (n-C18:1) + H+ + Glycerol 3-phosphate  (periplasm)
   Genes: G_WP_006388174__46__1 [WP_006388174.1]
   MetaNetX MNXR101147

130. Phosphatidylserine decarboxylase (n-C14:0) (PSD140)
   H+ + Phosphatidylserine (ditetradecanoyl, n-C14:0) => Phosphatidylethanolamine (ditetradecanoyl, n-C14:0) + CO2  (cytoplasm)
   Genes: G_WP_047990735__46__1 [WP_047990735.1]
   MetaNetX MNXR103230

131. Acyl-(acyl carrier protein):phosphate acyltransferase (C14:0) (ACPPAT140)
   H+ + Phosphate + Myristoyl-ACP (n-C14:0ACP) => Tetradecanoyl-phosphate (n-C14:0) + Acyl carrier protein  (cytoplasm)
   Genes: acpP [WP_005012191.1] and G_WP_026382573__46__1 [WP_026382573.1]
   MetaNetX MNXR95396

132. Acylphosphatase (C14:0) (APH140)
   Tetradecanoyl-phosphate (n-C14:0) + H2O => 2 H+ + Phosphate + Tetradecanoate (n-C14:0)  (cytoplasm)
   Genes: I6I48_RS04295 [WP_006389519.1]
   MetaNetX MNXR95877

133. Acyl-(acyl carrier protein):phosphate acyltransferase (C14:1) (ACPPAT141)
   H+ + Cis-tetradec-7-enoyl-[acyl-carrier protein] (n-C14:1) + Phosphate => Tetradecanoyl-phosphate (n-C14:1) + Acyl carrier protein  (cytoplasm)
   Genes: acpP [WP_005012191.1] and G_WP_026382573__46__1 [WP_026382573.1]
   MetaNetX MNXR95397

134. Acylphosphatase (C14:1) (APH141)
   Tetradecanoyl-phosphate (n-C14:1) + H2O => 2 H+ + Phosphate + Tetradecenoate (n-C14:1)  (cytoplasm)
   Genes: I6I48_RS04295 [WP_006389519.1]
   MetaNetX MNXR95878

135. Acyl-(acyl carrier protein):phosphate acyltransferase (C16:1) (ACPPAT161)
   H+ + Cis-hexadec-9-enoyl-[acyl-carrier protein] (n-C16:1) + Phosphate => Hexadecanoyl-phosphate (n-C16:1) + Acyl carrier protein  (cytoplasm)
   Genes: G_WP_026382573__46__1 [WP_026382573.1]
   MetaNetX MNXR95399

136. Acylphosphatase (C16:1) (APH161)
   Hexadecanoyl-phosphate (n-C16:1) + H2O => 2 H+ + Hexadecenoate (n-C16:1) + Phosphate  (cytoplasm)
   Genes: I6I48_RS04295 [WP_006389519.1]
   MetaNetX MNXR95880

137. Acyl-(acyl carrier protein):phosphate acyltransferase (C18:0) (ACPPAT180)
   H+ + Phosphate + Octadecanoyl-ACP (n-C18:0ACP) => Octadecanoyl-phosphate (n-C18:0) + Acyl carrier protein  (cytoplasm)
   Genes: G_WP_026382573__46__1 [WP_026382573.1]
   MetaNetX MNXR95400

138. Acylphosphatase (C18:0) (APH180)
   H2O + Octadecanoyl-phosphate (n-C18:0) => 2 H+ + Octadecanoate (n-C18:0) + Phosphate  (cytoplasm)
   Genes: I6I48_RS04295 [WP_006389519.1]
   MetaNetX MNXR95881

139. Acyl-(acyl carrier protein):phosphate acyltransferase (C12:0) (ACPPAT120)
   H+ + Phosphate + Dodecanoyl-ACP (n-C12:0ACP) => Dodecanoly-phosphate (n-C12:0) + Acyl carrier protein  (cytoplasm)
   Genes: G_WP_026382573__46__1 [WP_026382573.1] and acpP [WP_005012191.1]
   MetaNetX MNXR95395

140. Acylphosphatase (C12:0) (APH120)
   Dodecanoly-phosphate (n-C12:0) + H2O => 2 H+ + Phosphate + Dodecanoate (n-C12:0)  (cytoplasm)
   Genes: I6I48_RS04295 [WP_006389519.1]
   MetaNetX MNXR95876

141. Acyl-(acyl carrier protein):phosphate acyltransferase (C16:0) (ACPPAT160)
   H+ + Phosphate + Palmitoyl-ACP (n-C16:0ACP) => Hexadecanoyl-phosphate (n-C16:0) + Acyl carrier protein  (cytoplasm)
   Genes: acpP [WP_005012191.1] and G_WP_026382573__46__1 [WP_026382573.1]
   MetaNetX MNXR95398

142. Acylphosphatase (C16:0) (APH160)
   Hexadecanoyl-phosphate (n-C16:0) + H2O => 2 H+ + Phosphate + Hexadecanoate (n-C16:0)  (cytoplasm)
   Genes: I6I48_RS04295 [WP_006389519.1]
   MetaNetX MNXR95879

143. Acyl-(acyl carrier protein):phosphate acyltransferase (C18:1) (ACPPAT181)
   H+ + Phosphate + Cis-octadec-11-enoyl-[acyl-carrier protein] (n-C18:1) => Octadecanoyl-phosphate (n-C18:1) + Acyl carrier protein  (cytoplasm)
   Genes: acpP [WP_005012191.1] and G_WP_026382573__46__1 [WP_026382573.1]
   MetaNetX MNXR95401

144. Acylphosphatase (C18:1) (APH181)
   H2O + Octadecanoyl-phosphate (n-C18:1) => 2 H+ + Octadecenoate (n-C18:1) + Phosphate  (cytoplasm)
   Genes: I6I48_RS04295 [WP_006389519.1]
   MetaNetX MNXR95882

145. 2-acyl-glycerophospho-glycerol acyltransferase (n-C18:1) (2AGPGAT181)
   Octadecenoate (n-C18:1) + ATP + 2-Acyl-sn-glycero-3-phosphoglycerol (n-C18:1) => Diphosphate + Phosphatidylglycerol (dioctadec-11-enoyl, n-C18:1) + AMP  (cytoplasm)
   Genes: G_WP_060720752__46__1 [WP_060720752.1]
   MetaNetX MNXR94777

146. 2-acyl-glycerophospho-ethanolamine acyltransferase (n-C18:1) (2AGPEAT181)
   Octadecenoate (n-C18:1) + ATP + 2-Acyl-sn-glycero-3-phosphoethanolamine (n-C18:1) => Phosphatidylethanolamine (dioctadec-11-enoyl, n-C18:1) + Diphosphate + AMP  (cytoplasm)
   Genes: G_WP_006388806__46__1 [WP_006388806.1] or I6I48_RS27515 [WP_024069828.1] or G_WP_054447048__46__1 [WP_054447048.1] or G_WP_060720621__46__1 [WP_060720621.1] or G_WP_060721254__46__1 [WP_060721254.1] or G_WP_060720752__46__1 [WP_060720752.1]
   MetaNetX MNXR94763

147. Diacylglycerol kinase (n-C14:0) (DAGK140)
   ATP + 1,2-Diacyl-sn-glycerol (ditetradecanoyl, n-C14:0) => H+ + ADP + 1,2-ditetradecanoyl-sn-glycerol 3-phosphate  (cytoplasm)
   Genes: I6I48_RS32170 [WP_006385962.1]
   MetaNetX MNXR97092

148. Diacylglycerol kinase (n-C16:0) (DAGK160), EC 2.7.1.107
   ATP + 1,2-Diacyl-sn-glycerol (dihexadecanoyl, n-C16:0) => 1,2-dihexadecanoyl-sn-glycerol 3-phosphate + H+ + ADP  (cytoplasm)
   Genes: I6I48_RS32170 [WP_006385962.1]
   MetaNetX MNXR97094

149. Diacylglycerol kinase (n-C14:1) (DAGK141)
   ATP + 1,2-Diacyl-sn-glycerol (ditetradec-7-enoyl, n-C14:1) => H+ + 1,2-ditetradec-7-enoyl-sn-glycerol 3-phosphate + ADP  (cytoplasm)
   Genes: I6I48_RS32170 [WP_006385962.1]
   MetaNetX MNXR97093

150. Diacylglycerol kinase (n-C16:1) (DAGK161)
   ATP + 1,2-Diacyl-sn-glycerol (dihexadec-9-enoyl, n-C16:1) => H+ + ADP + 1,2-dihexadec-9-enoyl-sn-glycerol 3-phosphate  (cytoplasm)
   Genes: I6I48_RS32170 [WP_006385962.1]
   MetaNetX MNXR97097

151. Diacylglycerol kinase (n-C18:0) (DAGK180)
   ATP + 1,2-Diacyl-sn-glycerol (dioctadecanoyl, n-C18:0) => H+ + ADP + 1,2-dioctadecanoyl-sn-glycerol 3-phosphate  (cytoplasm)
   Genes: I6I48_RS32170 [WP_006385962.1]
   MetaNetX MNXR97098

152. Diacylglycerol kinase (n-C18:1) (DAGK181)
   ATP + 1,2-Diacyl-sn-glycerol (dioctadec-11-enoyl, n-C18:1) => H+ + 1,2-dioctadec-11-enoyl-sn-glycerol 3-phosphate + ADP  (cytoplasm)
   Genes: I6I48_RS32170 [WP_006385962.1]
   MetaNetX MNXR97100

153. Aldose reductase (acetol) (ALR4x)
   H+ + NADH + Acetol cytosol => NAD+ + (R)-Propane-1,2-diol  (cytoplasm)
   Genes: G_WP_060721635__46__1 [WP_060721635.1]
   MetaNetX MNXR95790

154. Glycerophosphodiester phosphodiesterase (Glycerophosphocholine) (GPDDA1), EC 3.1.4.46, 3.1.4.2
   Sn-Glycero-3-phosphocholine + H2O => H+ + Glycerol 3-phosphate + Choline  (cytoplasm)
   Genes: G_WP_006388171__46__1 [WP_006388171.1]
   Rhea 16061, 16063; KEGG R01030; MetaNetX MNXR100410

155. Glycerophosphodiester phosphodiesterase (Glycerophosphoinositol) (GPDDA5), EC 3.1.4.44
   H2O + Sn-Glycero-3-phospho-1-inositol => H+ + Glycerol 3-phosphate + Myo-Inositol  (cytoplasm)
   Genes: G_WP_006388171__46__1 [WP_006388171.1]
   Rhea 16502, 16501; KEGG R01193; MetaNetX MNXR100414

156. Glycerophosphodiester phosphodiesterase (Glycerophosphocholine) (GPDDA1pp), EC 3.1.4.46, 3.1.4.2
   H2O + Sn-Glycero-3-phosphocholine => H+ + Choline + Glycerol 3-phosphate  (periplasm)
   Genes: G_WP_006388171__46__1 [WP_006388171.1]
   Rhea 16061, 16063; KEGG R01030; MetaNetX MNXR100410

157. Glycerophosphodiester phosphodiesterase (Glycerophosphoserine) (GPDDA3pp), EC 3.1.4.46
   H2O + Glycerophosphoserine => H+ + L-Serine + Glycerol 3-phosphate  (periplasm)
   Genes: G_WP_006388171__46__1 [WP_006388171.1]
   Rhea 29877, 29875; MetaNetX MNXR100412

158. Glycerophosphodiester phosphodiesterase (Glycerophosphoglycerol) (GPDDA4), EC 3.1.4.46
   Glycerophosphoglycerol + H2O => H+ + Glycerol 3-phosphate + Glycerol  (cytoplasm)
   Genes: G_WP_006388171__46__1 [WP_006388171.1]
   MetaNetX MNXR100413

159. Glycerophosphodiester phosphodiesterase (Glycerophosphoserine) (GPDDA3), EC 3.1.4.46
   Glycerophosphoserine + H2O => H+ + Glycerol 3-phosphate + L-Serine  (cytoplasm)
   Genes: G_WP_006388171__46__1 [WP_006388171.1]
   Rhea 29877, 29875; MetaNetX MNXR100412